Pathway: Monobactam biosynthesis - Staphylococcus aureus 08BA02176 (LA-MRSA)
KEGG pathway saub00261
Organism: Staphylococcus aureus 08BA02176 (LA-MRSA) (Prokaryotes > Bacteria > Bacilli > Staphylococcus)
Projected from a reference pathway through KEGG orthologs, so not all of it need apply to this organism.
Class: Metabolism > Biosynthesis of other secondary metabolites

## Reactions
  L-Aspartate => 4-Phospho-L-aspartate. ATP + L-Aspartate <=> ADP + 4-Phospho-L-aspartate (R00480, EC 2.7.2.4). Catalysed by aspartate kinase: C248_1361, lysC (C248_1432).
  Pyruvate + L-Aspartate 4-semialdehyde => (2S,4S)-4-Hydroxy-2,3,4,5-tetrahydrodipicolinate. L-Aspartate 4-semialdehyde + Pyruvate <=> (2S,4S)-4-Hydroxy-2,3,4,5-tetrahydrodipicolinate + H2O (R10147, EC 4.3.3.7). Catalysed by 4-hydroxy-tetrahydrodipicolinate synthase: dapA (C248_1434).
  (2S,4S)-4-Hydroxy-2,3,4,5-tetrahydrodipicolinate => 2,3,4,5-Tetrahydrodipicolinate. 2,3,4,5-Tetrahydrodipicolinate + NAD+ + H2O <=> (2S,4S)-4-Hydroxy-2,3,4,5-tetrahydrodipicolinate + NADH + H+ (R04198, EC 1.17.1.8). Catalysed by 4-hydroxy-tetrahydrodipicolinate reductase: dapB (C248_1435).
  (2S,4S)-4-Hydroxy-2,3,4,5-tetrahydrodipicolinate => 2,3,4,5-Tetrahydrodipicolinate. 2,3,4,5-Tetrahydrodipicolinate + NADP+ + H2O <=> (2S,4S)-4-Hydroxy-2,3,4,5-tetrahydrodipicolinate + NADPH + H+ (R04199, EC 1.17.1.8). Catalysed by 4-hydroxy-tetrahydrodipicolinate reductase: dapB.

## Other genes on the map
  asd (C248_1433): aspartate semialdehyde dehydrogenase [K00133; EC 1.2.1.11]
